One subsystem of 626932.184 (emmamglass/ProbioticsAndWomensHealth), a genome-scale metabolic model of Alistipes indistinctus: 6 reactions and 1 gene.
The model file names no subsystems; reactions are grouped by the subsystem or pathway that their identifiers have in BiGG, VMH, KEGG or MetaCyc, so a group may be only a fragment of its pathway.
Identifiers like ald:GFH31_12615 are KEGG genes, often of other species, which seem to stand in for this genome's matching genes.

1. 2-(2'-methylthio)ethylmalate hydroxymutase, EC 5.4.4.-
   2-(2'-Methylthio)ethylmalate ⇌ 3-(2'-Methylthio)ethylmalate  (cytosol)
   Genes: ald:GFH31_12615

2. 2-(3'-methylthio)heptylmalate hydroxymutase, EC 5.4.4.-
   2-(7'-Methylthio)heptylmalate ⇌ 3-(7'-Methylthio)heptylmalate  (cytosol)
   Genes: ald:GFH31_12615

3. 2-(3'-methylthio)butylmalate hydroxymutase, EC 5.4.4.-
   2-(4'-Methylthio)butylmalate ⇌ 3-(4'-Methylthio)butylmalate  (cytosol)
   Genes: ald:GFH31_12615

4. 2-(3'-methylthio)pentylmalate hydroxymutase, EC 5.4.4.-
   2-(5'-Methylthio)pentylmalate ⇌ 3-(5'-Methylthio)pentylmalate  (cytosol)
   Genes: ald:GFH31_12615

5. 2-(3'-methylthio)hexylmalate hydroxymutase, EC 5.4.4.-
   2-(6'-Methylthio)hexylmalate ⇌ 3-(6'-Methylthio)hexylmalate  (cytosol)
   Genes: ald:GFH31_12615

6. 2-(3'-methylthio)propylmalate hydroxymutase, EC 5.4.4.-
   2-(3'-Methylthio)propylmalate ⇌ 3-(3'-Methylthio)propylmalate  (cytosol)
   Genes: ald:GFH31_12615

Subsystem: Glucosinolate biosynthesis